One subsystem of Eucalyptus_grandis_SEED_model (dengxiao01/model_contorl), a genome-scale metabolic model of Eucalyptus grandis: 25 reactions and 13 genes.
The model file names no subsystems; reactions are grouped by the subsystem or pathway that their identifiers have in BiGG, VMH, KEGG or MetaCyc, so a group may be only a fragment of its pathway.

1. ATP:L-glutamate 5-phosphotransferase, EC 2.7.2.11
   ATP + L-Glutamate ⇌ ADP + L-Glutamyl 5-phosphate  (cytosol_0)
   Genes: Eucgr.G02990.1

2. L glutamate 5 semialdehyde NADP plus 5 oxidoreductase phosphorylating, EC 1.2.1.41
   NADP + Phosphate + L-Glutamate5-semialdehyde ⇌ NADPH + H+ + L-Glutamyl 5-phosphate  (cytosol_0)
   Genes: Eucgr.G02990.1

3. L-Arginine amidinohydrolase, EC 3.5.3.1
   H2O + L-Arginine → Ornithine + Urea  (stroma_0)
   Genes: Eucgr.E01445.1

4. Carbamoyl-phosphate:L-ornithine carbamoyltransferase, EC 2.1.3.3
   Ornithine + Carbamoylphosphate ⇌ Phosphate + H+ + Citrulline  (stroma_0)
   Genes: Eucgr.F01880.1

5. N2-Acetyl-L-ornithine:L-glutamate N-acetyltransferase, EC 2.3.1.35
   L-Glutamate + N-Acetylornithine ⇌ Ornithine + N-Acetyl-L-glutamate  (stroma_0)
   Genes: Eucgr.K03158.1

6. ATP:N-acetyl-L-glutamate 5-phosphotransferase, EC 2.7.2.8
   ATP + N-Acetyl-L-glutamate ⇌ ADP + n-acetylglutamyl-phosphate  (stroma_0)
   Genes: Eucgr.C02143.1

7. N acetyl L glutamate 5 semialdehyde NADP plus 5 oxidoreductase phosphrylating d0, EC 1.2.1.38
   NADP + Phosphate + 2-Acetamido-5-oxopentanoate ⇌ NADPH + H+ + n-acetylglutamyl-phosphate  (stroma_0)
   Genes: Eucgr.I01182.1

8. L-Arginine amidinohydrolase, EC 3.5.3.1
   H2O + L-Arginine → Ornithine + Urea  (mitochondria_0)
   Genes: Eucgr.E01445.1

9. Ornithine oxo glutarate aminotransferase m0, EC 2.6.1.13
   2-Oxoglutarate + Ornithine ⇌ L-Glutamate + L-Glutamate5-semialdehyde  (mitochondria_0)
   Genes: Eucgr.D00287.1

10. L-glutamate 5-semialdehyde dehydratase (spontaneous)
   L-Glutamate5-semialdehyde → H2O + H+ + 1-Pyrroline-5-carboxylate  (mitochondria_0)
   Genes: unknown gene

11. N2-Acetyl-L-ornithine amidohydrolase, EC 3.5.1.14, 3.5.1.16
   H2O + N-Acetylornithine ⇌ Acetate + Ornithine  (cytosol_0)
   Genes: Eucgr.D02190.1

12. L-Proline:NAD+ 5-oxidoreductase, EC 1.5.1.2
   NAD + L-Proline ⇌ NADH + 2 H+ + 1-Pyrroline-5-carboxylate  (cytosol_0)
   Genes: Eucgr.K01625.1

13. L-Proline:NADP+ 5-oxidoreductase, EC 1.5.1.2
   NADP + L-Proline ⇌ NADPH + 2 H+ + 1-Pyrroline-5-carboxylate  (cytosol_0)
   Genes: Eucgr.K01625.1

14. L-Proline:NAD+ 5-oxidoreductase, EC 1.5.1.2
   NAD + L-Proline ⇌ NADH + 2 H+ + 1-Pyrroline-5-carboxylate  (stroma_0)
   Genes: Eucgr.K01625.1

15. L-Proline:NADP+ 5-oxidoreductase, EC 1.5.1.2
   NADP + L-Proline ⇌ NADPH + 2 H+ + 1-Pyrroline-5-carboxylate  (stroma_0)
   Genes: Eucgr.K01625.1

16. N2-Acetyl-L-ornithine:2-oxoglutarate aminotransferase, EC 2.6.1.11
   2-Oxoglutarate + N-Acetylornithine ⇌ L-Glutamate + 2-Acetamido-5-oxopentanoate  (stroma_0)
   Genes: Eucgr.F04428.1 or Eucgr.F04303.1

17. ATP:L-glutamate 5-phosphotransferase, EC 2.7.2.11
   ATP + L-Glutamate ⇌ ADP + L-Glutamyl 5-phosphate  (stroma_0)
   Genes: Eucgr.G02990.1

18. L glutamate 5 semialdehyde NADP plus 5 oxidoreductase phosphorylating d0, EC 1.2.1.41
   NADP + Phosphate + L-Glutamate5-semialdehyde ⇌ NADPH + H+ + L-Glutamyl 5-phosphate  (stroma_0)
   Genes: Eucgr.G02990.1

19. Acetyl-CoA:L-glutamate N-acetyltransferase, EC 2.3.1.1
   Acetyl-CoA + L-Glutamate → CoA + H+ + N-Acetyl-L-glutamate  (stroma_0)
   Genes: Eucgr.I00696.1 or Eucgr.K03158.1

20. L-glutamate 5-semialdehyde dehydratase (spontaneous)
   L-Glutamate5-semialdehyde → H2O + H+ + 1-Pyrroline-5-carboxylate  (cytosol_0)
   Genes: unknown gene

21. L-glutamate 5-semialdehyde dehydratase (spontaneous)
   L-Glutamate5-semialdehyde → H2O + H+ + 1-Pyrroline-5-carboxylate  (stroma_0)
   Genes: unknown gene

22. L-glutamate 5-semialdehyde dehydratase (spontaneous)
   L-Glutamate5-semialdehyde → H2O + H+ + 1-Pyrroline-5-carboxylate  (vacuole_0)
   Genes: unknown gene

23. L-glutamate 5-semialdehyde dehydratase (spontaneous)
   L-Glutamate5-semialdehyde → H2O + H+ + 1-Pyrroline-5-carboxylate  (peroxisome_0)
   Genes: unknown gene

24. L-Arginine,NADPH:oxygen oxidoreductase (nitric-oxide-forming), EC 1.14.13.39
   3 NADPH + 4 O2 + 2 L-Arginine + H+ → 4 H2O + 3 NADP + 2 Citrulline + 2 NO  (stroma_0)
   Genes: Eucgr.A02894.1

25. L-Arginine,NADPH:oxygen oxidoreductase (nitric-oxide-forming), EC 1.14.13.39
   3 NADPH + 4 O2 + 2 L-Arginine + H+ → 4 H2O + 3 NADP + 2 Citrulline + 2 NO  (mitochondria_0)
   Genes: Eucgr.A02894.1

Genes: Eucgr.G02990.1, Eucgr.I00696.1, Eucgr.K03158.1, Eucgr.E01445.1, Eucgr.D02190.1, Eucgr.K01625.1, Eucgr.F01880.1, Eucgr.F04428.1, Eucgr.F04303.1, Eucgr.C02143.1, Eucgr.I01182.1, Eucgr.A02894.1, Eucgr.D00287.1

Subsystem: Arginine and proline metabolism